model_EMatrix_LB_no_low (opencobra/cobratoolbox): Reactions with no subsystem (part 11 of 85)
Organism: an organism or community that the file does not name
12155 reactions.

2377. b4165_tRNA_16_MODIF_1
   Dus_gen + b4165_tRNA_Mg2 + H+ + Nicotinamide adenine dinucleotide phosphate - reduced <-> b4165_tRNA_Mg2_Dus_gen_cplx

2378. b4165_tRNA_16_MODIF_2
   b4165_tRNA_Mg2_Dus_gen_cplx -> Dus_gen_inact + b4165_tRNA_1 + Nicotinamide adenine dinucleotide phosphate

2379. b4165_tRNA_17_MODIF_1
   Dus_gen + b4165_tRNA_1 + H+ + Nicotinamide adenine dinucleotide phosphate - reduced <-> b4165_tRNA_1_Dus_gen_cplx

2380. b4165_tRNA_17_MODIF_2
   b4165_tRNA_1_Dus_gen_cplx -> Dus_gen_inact + b4165_tRNA_2 + Nicotinamide adenine dinucleotide phosphate

2381. b4165_tRNA_20_MODIF_1
   Dus_gen + b4165_tRNA_2 + H+ + Nicotinamide adenine dinucleotide phosphate - reduced <-> b4165_tRNA_2_Dus_gen_cplx

2382. b4165_tRNA_20_MODIF_2
   b4165_tRNA_2_Dus_gen_cplx -> Dus_gen_inact + b4165_tRNA_3 + Nicotinamide adenine dinucleotide phosphate

2383. b4165_tRNA_46_MODIF_1
   YggH_mono + amet + b4165_tRNA_3 <-> b4165_tRNA_3_YggH_mono_cplx

2384. b4165_tRNA_46_MODIF_2
   b4165_tRNA_3_YggH_mono_cplx -> YggH_mono_inact + S-Adenosyl-L-homocysteine + b4165_tRNA_4 + H+

2385. b4165_tRNA_54_MODIF_1
   TrmA_mono + amet + b4165_tRNA_4 <-> b4165_tRNA_4_TrmA_mono_cplx

2386. b4165_tRNA_54_MODIF_2
   b4165_tRNA_4_TrmA_mono_cplx -> TrmA_mono_inact + S-Adenosyl-L-homocysteine + b4165_tRNA_5 + H+

2387. b4165_tRNA_55_MODIF_1
   TruB_mono + b4165_tRNA_5 <-> b4165_tRNA_5_TruB_mono_cplx

2388. b4165_tRNA_55_MODIF_2
   b4165_tRNA_5_TruB_mono_cplx -> TruB_mono_inact + glyY_tRNA

2389. glyY_to_gly1
   glyY_tRNA -> gly1_tRNA

2390. b4270_tRNA_Mg_BIND
   b4270_RNA + 2 mg2 <-> b4270_tRNA_Mg2

2391. b4270_tRNA_16_MODIF_1
   Dus_gen + b4270_tRNA_Mg2 + H+ + Nicotinamide adenine dinucleotide phosphate - reduced <-> b4270_tRNA_Mg2_Dus_gen_cplx

2392. b4270_tRNA_16_MODIF_2
   b4270_tRNA_Mg2_Dus_gen_cplx -> Dus_gen_inact + b4270_tRNA_1 + Nicotinamide adenine dinucleotide phosphate

2393. b4270_tRNA_18_MODIF_1
   TrmH_dim + amet + b4270_tRNA_1 <-> b4270_tRNA_1_TrmH_dim_cplx

2394. b4270_tRNA_18_MODIF_2
   b4270_tRNA_1_TrmH_dim_cplx -> TrmH_dim_inact + S-Adenosyl-L-homocysteine + b4270_tRNA_2 + H+

2395. b4270_tRNA_20_MODIF_1
   Dus_gen + b4270_tRNA_2 + H+ + Nicotinamide adenine dinucleotide phosphate - reduced <-> b4270_tRNA_2_Dus_gen_cplx

2396. b4270_tRNA_20_MODIF_2
   b4270_tRNA_2_Dus_gen_cplx -> Dus_gen_inact + b4270_tRNA_3 + Nicotinamide adenine dinucleotide phosphate

2397. b4270_tRNA_37_MODIF_1
   IscS_dim_S-SH + MiaA_dim + MiaB_mono + 2 amet + b4270_tRNA_3 + dmpp + Flavodoxin (reduced) - obsolete <-> b4270_tRNA_3_MiaA_dim-MiaB_mono_cplx

2398. b4270_tRNA_37_MODIF_2
   b4270_tRNA_3_MiaA_dim-MiaB_mono_cplx -> IscS_dim_S-H + MiaA_dim_inact + MiaB_mono_inact + S-Adenosyl-L-homocysteine + b4270_tRNA_4 + dad-5 + fldox + 2 H+ + met-L + Diphosphate

2399. b4270_tRNA_39_MODIF_1
   TruA_dim + b4270_tRNA_4 <-> b4270_tRNA_4_TruA_dim_cplx

2400. b4270_tRNA_39_MODIF_2
   b4270_tRNA_4_TruA_dim_cplx -> TruA_dim_inact + b4270_tRNA_5

2401. b4270_tRNA_55_MODIF_1
   TruB_mono + b4270_tRNA_5 <-> b4270_tRNA_5_TruB_mono_cplx

2402. b4270_tRNA_55_MODIF_2
   b4270_tRNA_5_TruB_mono_cplx -> TruB_mono_inact + leuX_tRNA

2403. leuX_to_leu2
   leuX_tRNA -> leu2_tRNA

2404. b4368_tRNA_Mg_BIND
   b4368_RNA + 2 mg2 <-> b4368_tRNA_Mg2

2405. b4368_tRNA_16_MODIF_1
   Dus_gen + b4368_tRNA_Mg2 + H+ + Nicotinamide adenine dinucleotide phosphate - reduced <-> b4368_tRNA_Mg2_Dus_gen_cplx

2406. b4368_tRNA_16_MODIF_2
   b4368_tRNA_Mg2_Dus_gen_cplx -> Dus_gen_inact + b4368_tRNA_1 + Nicotinamide adenine dinucleotide phosphate

2407. b4368_tRNA_17_MODIF_1
   Dus_gen + b4368_tRNA_1 + H+ + Nicotinamide adenine dinucleotide phosphate - reduced <-> b4368_tRNA_1_Dus_gen_cplx

2408. b4368_tRNA_17_MODIF_2
   b4368_tRNA_1_Dus_gen_cplx -> Dus_gen_inact + b4368_tRNA_2 + Nicotinamide adenine dinucleotide phosphate

2409. b4368_tRNA_18_MODIF_1
   TrmH_dim + amet + b4368_tRNA_2 <-> b4368_tRNA_2_TrmH_dim_cplx

2410. b4368_tRNA_18_MODIF_2
   b4368_tRNA_2_TrmH_dim_cplx -> TrmH_dim_inact + S-Adenosyl-L-homocysteine + b4368_tRNA_3 + H+

2411. b4368_tRNA_20_MODIF_1
   Dus_gen + b4368_tRNA_3 + H+ + Nicotinamide adenine dinucleotide phosphate - reduced <-> b4368_tRNA_3_Dus_gen_cplx

2412. b4368_tRNA_20_MODIF_2
   b4368_tRNA_3_Dus_gen_cplx -> Dus_gen_inact + b4368_tRNA_4 + Nicotinamide adenine dinucleotide phosphate

2413. b4368_tRNA_38_MODIF_1
   TruA_dim + b4368_tRNA_4 <-> b4368_tRNA_4_TruA_dim_cplx

2414. b4368_tRNA_38_MODIF_2
   b4368_tRNA_4_TruA_dim_cplx -> TruA_dim_inact + b4368_tRNA_5

2415. b4368_tRNA_40_MODIF_1
   TruA_dim + b4368_tRNA_5 <-> b4368_tRNA_5_TruA_dim_cplx

2416. b4368_tRNA_40_MODIF_2
   b4368_tRNA_5_TruA_dim_cplx -> TruA_dim_inact + b4368_tRNA_6

2417. b4368_tRNA_54_MODIF_1
   TrmA_mono + amet + b4368_tRNA_6 <-> b4368_tRNA_6_TrmA_mono_cplx

2418. b4368_tRNA_54_MODIF_2
   b4368_tRNA_6_TrmA_mono_cplx -> TrmA_mono_inact + S-Adenosyl-L-homocysteine + b4368_tRNA_7 + H+

2419. b4368_tRNA_55_MODIF_1
   TruB_mono + b4368_tRNA_7 <-> b4368_tRNA_7_TruB_mono_cplx

2420. b4368_tRNA_55_MODIF_2
   b4368_tRNA_7_TruB_mono_cplx -> TruB_mono_inact + leuV_tRNA

2421. leuV_to_leu1
   leuV_tRNA -> leu1_tRNA

2422. b4369_tRNA_Mg_BIND
   b4369_RNA + 2 mg2 <-> b4369_tRNA_Mg2

2423. b4369_tRNA_16_MODIF_1
   Dus_gen + b4369_tRNA_Mg2 + H+ + Nicotinamide adenine dinucleotide phosphate - reduced <-> b4369_tRNA_Mg2_Dus_gen_cplx

2424. b4369_tRNA_16_MODIF_2
   b4369_tRNA_Mg2_Dus_gen_cplx -> Dus_gen_inact + b4369_tRNA_1 + Nicotinamide adenine dinucleotide phosphate

2425. b4369_tRNA_17_MODIF_1
   Dus_gen + b4369_tRNA_1 + H+ + Nicotinamide adenine dinucleotide phosphate - reduced <-> b4369_tRNA_1_Dus_gen_cplx

2426. b4369_tRNA_17_MODIF_2
   b4369_tRNA_1_Dus_gen_cplx -> Dus_gen_inact + b4369_tRNA_2 + Nicotinamide adenine dinucleotide phosphate

2427. b4369_tRNA_18_MODIF_1
   TrmH_dim + amet + b4369_tRNA_2 <-> b4369_tRNA_2_TrmH_dim_cplx

2428. b4369_tRNA_18_MODIF_2
   b4369_tRNA_2_TrmH_dim_cplx -> TrmH_dim_inact + S-Adenosyl-L-homocysteine + b4369_tRNA_3 + H+

2429. b4369_tRNA_20_MODIF_1
   Dus_gen + b4369_tRNA_3 + H+ + Nicotinamide adenine dinucleotide phosphate - reduced <-> b4369_tRNA_3_Dus_gen_cplx

2430. b4369_tRNA_20_MODIF_2
   b4369_tRNA_3_Dus_gen_cplx -> Dus_gen_inact + b4369_tRNA_4 + Nicotinamide adenine dinucleotide phosphate

2431. b4369_tRNA_38_MODIF_1
   TruA_dim + b4369_tRNA_4 <-> b4369_tRNA_4_TruA_dim_cplx

2432. b4369_tRNA_38_MODIF_2
   b4369_tRNA_4_TruA_dim_cplx -> TruA_dim_inact + b4369_tRNA_5

2433. b4369_tRNA_40_MODIF_1
   TruA_dim + b4369_tRNA_5 <-> b4369_tRNA_5_TruA_dim_cplx

2434. b4369_tRNA_40_MODIF_2
   b4369_tRNA_5_TruA_dim_cplx -> TruA_dim_inact + b4369_tRNA_6

2435. b4369_tRNA_54_MODIF_1
   TrmA_mono + amet + b4369_tRNA_6 <-> b4369_tRNA_6_TrmA_mono_cplx

2436. b4369_tRNA_54_MODIF_2
   b4369_tRNA_6_TrmA_mono_cplx -> TrmA_mono_inact + S-Adenosyl-L-homocysteine + b4369_tRNA_7 + H+

2437. b4369_tRNA_55_MODIF_1
   TruB_mono + b4369_tRNA_7 <-> b4369_tRNA_7_TruB_mono_cplx

2438. b4369_tRNA_55_MODIF_2
   b4369_tRNA_7_TruB_mono_cplx -> TruB_mono_inact + leuP_tRNA

2439. leuP_to_leu1
   leuP_tRNA -> leu1_tRNA

2440. b4370_tRNA_Mg_BIND
   b4370_RNA + 2 mg2 <-> b4370_tRNA_Mg2

2441. b4370_tRNA_16_MODIF_1
   Dus_gen + b4370_tRNA_Mg2 + H+ + Nicotinamide adenine dinucleotide phosphate - reduced <-> b4370_tRNA_Mg2_Dus_gen_cplx

2442. b4370_tRNA_16_MODIF_2
   b4370_tRNA_Mg2_Dus_gen_cplx -> Dus_gen_inact + b4370_tRNA_1 + Nicotinamide adenine dinucleotide phosphate

2443. b4370_tRNA_17_MODIF_1
   Dus_gen + b4370_tRNA_1 + H+ + Nicotinamide adenine dinucleotide phosphate - reduced <-> b4370_tRNA_1_Dus_gen_cplx

2444. b4370_tRNA_17_MODIF_2
   b4370_tRNA_1_Dus_gen_cplx -> Dus_gen_inact + b4370_tRNA_2 + Nicotinamide adenine dinucleotide phosphate

2445. b4370_tRNA_18_MODIF_1
   TrmH_dim + amet + b4370_tRNA_2 <-> b4370_tRNA_2_TrmH_dim_cplx

2446. b4370_tRNA_18_MODIF_2
   b4370_tRNA_2_TrmH_dim_cplx -> TrmH_dim_inact + S-Adenosyl-L-homocysteine + b4370_tRNA_3 + H+

2447. b4370_tRNA_20_MODIF_1
   Dus_gen + b4370_tRNA_3 + H+ + Nicotinamide adenine dinucleotide phosphate - reduced <-> b4370_tRNA_3_Dus_gen_cplx

2448. b4370_tRNA_20_MODIF_2
   b4370_tRNA_3_Dus_gen_cplx -> Dus_gen_inact + b4370_tRNA_4 + Nicotinamide adenine dinucleotide phosphate

2449. b4370_tRNA_38_MODIF_1
   TruA_dim + b4370_tRNA_4 <-> b4370_tRNA_4_TruA_dim_cplx

2450. b4370_tRNA_38_MODIF_2
   b4370_tRNA_4_TruA_dim_cplx -> TruA_dim_inact + b4370_tRNA_5

2451. b4370_tRNA_40_MODIF_1
   TruA_dim + b4370_tRNA_5 <-> b4370_tRNA_5_TruA_dim_cplx

2452. b4370_tRNA_40_MODIF_2
   b4370_tRNA_5_TruA_dim_cplx -> TruA_dim_inact + b4370_tRNA_6

2453. b4370_tRNA_54_MODIF_1
   TrmA_mono + amet + b4370_tRNA_6 <-> b4370_tRNA_6_TrmA_mono_cplx

2454. b4370_tRNA_54_MODIF_2
   b4370_tRNA_6_TrmA_mono_cplx -> TrmA_mono_inact + S-Adenosyl-L-homocysteine + b4370_tRNA_7 + H+

2455. b4370_tRNA_55_MODIF_1
   TruB_mono + b4370_tRNA_7 <-> b4370_tRNA_7_TruB_mono_cplx

2456. b4370_tRNA_55_MODIF_2
   b4370_tRNA_7_TruB_mono_cplx -> TruB_mono_inact + leuQ_tRNA

2457. leuQ_to_leu1
   leuQ_tRNA -> leu1_tRNA

2458. tl_elo_b0050_7_rib1
   868 EF-G.GTP + 35 EF-Tu.GTP.ala1-tRNA + 7 EF-Tu.GTP.ala2-tRNA + 49 EF-Tu.GTP.arg1-tRNA + 42 EF-Tu.GTP.asn1-tRNA + 21 EF-Tu.GTP.asp1-tRNA + 7 EF-Tu.GTP.cysT-tRNA + 42 EF-Tu.GTP.gln1-tRNA + 14 EF-Tu.GTP.gln2-tRNA + 70 EF-Tu.GTP.glu1-tRNA + 63 EF-Tu.GTP.gly1-tRNA + 7 EF-Tu.GTP.glyT-tRNA + 14 EF-Tu.GTP.glyU-tRNA + 14 EF-Tu.GTP.hisR-tRNA + 77 EF-Tu.GTP.ile1-tRNA + 7 EF-Tu.GTP.ile2-tRNA + 21 EF-Tu.GTP.leu1-tRNA + 14 EF-Tu.GTP.leu2-tRNA + 21 EF-Tu.GTP.leuU-tRNA + 14 EF-Tu.GTP.met1-tRNA + 21 EF-Tu.GTP.phe1-tRNA + 7 EF-Tu.GTP.pro1-tRNA + 21 EF-Tu.GTP.pro2-tRNA + 21 EF-Tu.GTP.proL-tRNA + 14 EF-Tu.GTP.proM-tRNA + 7 EF-Tu.GTP.ser2-tRNA + 7 EF-Tu.GTP.ser3-tRNA + 7 EF-Tu.GTP.serT-tRNA + 21 EF-Tu.GTP.serV-tRNA + 49 EF-Tu.GTP.thr1-tRNA + 7 EF-Tu.GTP.thrU-tRNA + 7 EF-Tu.GTP.trpT-tRNA + 49 EF-Tu.GTP.tyr1-tRNA + 35 EF-Tu.GTP.val1-tRNA + 28 EF-Tu.GTP.val2-tRNA + 28 EF-Tu.GTP.val3-tRNA + 4340 mg2 + rib_ini_b0050_7 -> rib_70_elo1_b0050_7_cplx

2459. tl_elo_b0050_7_rib2
   861 H2O + rib_70_elo1_b0050_7_cplx -> 861 EF-G.GDP + 861 EF-Tu.GDP + 35 ala1_tRNA + 7 ala2_tRNA + 49 arg1_tRNA + 42 asn1_tRNA + 21 asp1_tRNA + 7 cysT_tRNA + 7 fmet_tRNA + 42 gln1_tRNA + 14 gln2_tRNA + 70 glu1_tRNA + 63 gly1_tRNA + 7 glyT_tRNA + 14 glyU_tRNA + 1722 H+ + 7 hisR_tRNA + 77 ile1_tRNA + 7 ile2_tRNA + 21 leu1_tRNA + 14 leu2_tRNA + 21 leuU_tRNA + 14 met1_tRNA + 4340 mg2 + 21 phe1_tRNA + 1722 Phosphate + 7 pro1_tRNA + 21 pro2_tRNA + 21 proL_tRNA + 14 proM_tRNA + rib_70_elo2_b0050_7_cplx + 7 ser2_tRNA + 7 ser3_tRNA + 7 serT_tRNA + 21 serV_tRNA + 49 thr1_tRNA + 7 thrU_tRNA + 7 trpT_tRNA + 49 tyr1_tRNA + 35 val1_tRNA + 28 val2_tRNA + 28 val3_tRNA

2460. tl_elo_b0051_1_rib1
   272 EF-G.GTP + 16 EF-Tu.GTP.ala1-tRNA + 8 EF-Tu.GTP.ala2-tRNA + 16 EF-Tu.GTP.arg1-tRNA + 17 EF-Tu.GTP.asn1-tRNA + 11 EF-Tu.GTP.asp1-tRNA + 2 EF-Tu.GTP.cysT-tRNA + 10 EF-Tu.GTP.gln1-tRNA + 6 EF-Tu.GTP.gln2-tRNA + 13 EF-Tu.GTP.glu1-tRNA + 11 EF-Tu.GTP.gly1-tRNA + 2 EF-Tu.GTP.glyT-tRNA + 2 EF-Tu.GTP.glyU-tRNA + 7 EF-Tu.GTP.hisR-tRNA + 13 EF-Tu.GTP.ile1-tRNA + 15 EF-Tu.GTP.leu1-tRNA + 5 EF-Tu.GTP.leu2-tRNA + 3 EF-Tu.GTP.leuU-tRNA + 4 EF-Tu.GTP.leuZ-tRNA + 9 EF-Tu.GTP.lys1-tRNA + 11 EF-Tu.GTP.met1-tRNA + 13 EF-Tu.GTP.phe1-tRNA + 11 EF-Tu.GTP.pro1-tRNA + 4 EF-Tu.GTP.pro2-tRNA + 2 EF-Tu.GTP.proL-tRNA + 3 EF-Tu.GTP.proM-tRNA + 2 EF-Tu.GTP.ser1-tRNA + 2 EF-Tu.GTP.ser2-tRNA + EF-Tu.GTP.serT-tRNA + 8 EF-Tu.GTP.serV-tRNA + 5 EF-Tu.GTP.thr1-tRNA + EF-Tu.GTP.thr2-tRNA + 6 EF-Tu.GTP.thr3-tRNA + EF-Tu.GTP.thrU-tRNA + 8 EF-Tu.GTP.tyr1-tRNA + 11 EF-Tu.GTP.val1-tRNA + 8 EF-Tu.GTP.val2-tRNA + 5 EF-Tu.GTP.val3-tRNA + 1360 mg2 + rib_ini_b0051_1 -> rib_70_elo1_b0051_1_cplx

2461. tl_elo_b0051_1_rib2
   271 H2O + rib_70_elo1_b0051_1_cplx -> 271 EF-G.GDP + 271 EF-Tu.GDP + 16 ala1_tRNA + 8 ala2_tRNA + 16 arg1_tRNA + 17 asn1_tRNA + 11 asp1_tRNA + 2 cysT_tRNA + fmet_tRNA + 10 gln1_tRNA + 6 gln2_tRNA + 13 glu1_tRNA + 11 gly1_tRNA + 2 glyT_tRNA + 2 glyU_tRNA + 542 H+ + 7 hisR_tRNA + 13 ile1_tRNA + 15 leu1_tRNA + 5 leu2_tRNA + 3 leuU_tRNA + 4 leuZ_tRNA + 9 lys1_tRNA + 11 met1_tRNA + 1360 mg2 + 13 phe1_tRNA + 542 Phosphate + 11 pro1_tRNA + 4 pro2_tRNA + 2 proL_tRNA + 3 proM_tRNA + rib_70_elo2_b0051_1_cplx + 2 ser1_tRNA + 2 ser2_tRNA + serT_tRNA + 7 serV_tRNA + 5 thr1_tRNA + thr2_tRNA + 6 thr3_tRNA + thrU_tRNA + 8 tyr1_tRNA + 11 val1_tRNA + 8 val2_tRNA + 5 val3_tRNA

2462. tl_elo_b0051_8_rib1
   2176 EF-G.GTP + 128 EF-Tu.GTP.ala1-tRNA + 64 EF-Tu.GTP.ala2-tRNA + 128 EF-Tu.GTP.arg1-tRNA + 136 EF-Tu.GTP.asn1-tRNA + 88 EF-Tu.GTP.asp1-tRNA + 16 EF-Tu.GTP.cysT-tRNA + 80 EF-Tu.GTP.gln1-tRNA + 48 EF-Tu.GTP.gln2-tRNA + 104 EF-Tu.GTP.glu1-tRNA + 88 EF-Tu.GTP.gly1-tRNA + 16 EF-Tu.GTP.glyT-tRNA + 16 EF-Tu.GTP.glyU-tRNA + 56 EF-Tu.GTP.hisR-tRNA + 104 EF-Tu.GTP.ile1-tRNA + 120 EF-Tu.GTP.leu1-tRNA + 40 EF-Tu.GTP.leu2-tRNA + 24 EF-Tu.GTP.leuU-tRNA + 32 EF-Tu.GTP.leuZ-tRNA + 72 EF-Tu.GTP.lys1-tRNA + 88 EF-Tu.GTP.met1-tRNA + 104 EF-Tu.GTP.phe1-tRNA + 88 EF-Tu.GTP.pro1-tRNA + 32 EF-Tu.GTP.pro2-tRNA + 16 EF-Tu.GTP.proL-tRNA + 24 EF-Tu.GTP.proM-tRNA + 16 EF-Tu.GTP.ser1-tRNA + 16 EF-Tu.GTP.ser2-tRNA + 8 EF-Tu.GTP.serT-tRNA + 64 EF-Tu.GTP.serV-tRNA + 40 EF-Tu.GTP.thr1-tRNA + 8 EF-Tu.GTP.thr2-tRNA + 48 EF-Tu.GTP.thr3-tRNA + 8 EF-Tu.GTP.thrU-tRNA + 64 EF-Tu.GTP.tyr1-tRNA + 88 EF-Tu.GTP.val1-tRNA + 64 EF-Tu.GTP.val2-tRNA + 40 EF-Tu.GTP.val3-tRNA + 10880 mg2 + rib_ini_b0051_8 -> rib_70_elo1_b0051_8_cplx

2463. tl_elo_b0051_8_rib2
   2168 H2O + rib_70_elo1_b0051_8_cplx -> 2168 EF-G.GDP + 2168 EF-Tu.GDP + 128 ala1_tRNA + 64 ala2_tRNA + 128 arg1_tRNA + 136 asn1_tRNA + 88 asp1_tRNA + 16 cysT_tRNA + 8 fmet_tRNA + 80 gln1_tRNA + 48 gln2_tRNA + 104 glu1_tRNA + 88 gly1_tRNA + 16 glyT_tRNA + 16 glyU_tRNA + 4336 H+ + 56 hisR_tRNA + 104 ile1_tRNA + 120 leu1_tRNA + 40 leu2_tRNA + 24 leuU_tRNA + 32 leuZ_tRNA + 72 lys1_tRNA + 88 met1_tRNA + 10880 mg2 + 104 phe1_tRNA + 4336 Phosphate + 88 pro1_tRNA + 32 pro2_tRNA + 16 proL_tRNA + 24 proM_tRNA + rib_70_elo2_b0051_8_cplx + 16 ser1_tRNA + 16 ser2_tRNA + 8 serT_tRNA + 56 serV_tRNA + 40 thr1_tRNA + 8 thr2_tRNA + 48 thr3_tRNA + 8 thrU_tRNA + 64 tyr1_tRNA + 88 val1_tRNA + 64 val2_tRNA + 40 val3_tRNA

2464. tl_elo_b0052_19_rib1
   6232 EF-G.GTP + 513 EF-Tu.GTP.ala1-tRNA + 190 EF-Tu.GTP.ala2-tRNA + 228 EF-Tu.GTP.arg1-tRNA + 57 EF-Tu.GTP.argX-tRNA + 228 EF-Tu.GTP.asn1-tRNA + 266 EF-Tu.GTP.asp1-tRNA + 76 EF-Tu.GTP.cysT-tRNA + 152 EF-Tu.GTP.gln1-tRNA + 76 EF-Tu.GTP.gln2-tRNA + 342 EF-Tu.GTP.glu1-tRNA + 418 EF-Tu.GTP.gly1-tRNA + 19 EF-Tu.GTP.glyT-tRNA + 133 EF-Tu.GTP.glyU-tRNA + 209 EF-Tu.GTP.hisR-tRNA + 342 EF-Tu.GTP.ile1-tRNA + 19 EF-Tu.GTP.ile2-tRNA + 304 EF-Tu.GTP.leu1-tRNA + 76 EF-Tu.GTP.leu2-tRNA + 304 EF-Tu.GTP.leuU-tRNA + 57 EF-Tu.GTP.leuW-tRNA + 76 EF-Tu.GTP.leuZ-tRNA + 190 EF-Tu.GTP.lys1-tRNA + 133 EF-Tu.GTP.met1-tRNA + 171 EF-Tu.GTP.phe1-tRNA + 209 EF-Tu.GTP.pro1-tRNA + 133 EF-Tu.GTP.pro2-tRNA + 95 EF-Tu.GTP.proL-tRNA + 38 EF-Tu.GTP.ser1-tRNA + 19 EF-Tu.GTP.ser3-tRNA + 19 EF-Tu.GTP.serT-tRNA + 19 EF-Tu.GTP.serV-tRNA + 228 EF-Tu.GTP.thr1-tRNA + 76 EF-Tu.GTP.thr2-tRNA + 133 EF-Tu.GTP.thr3-tRNA + 57 EF-Tu.GTP.thrU-tRNA + 19 EF-Tu.GTP.trpT-tRNA + 95 EF-Tu.GTP.tyr1-tRNA + 247 EF-Tu.GTP.val1-tRNA + 114 EF-Tu.GTP.val2-tRNA + 152 EF-Tu.GTP.val3-tRNA + 31160 mg2 + rib_ini_b0052_19 -> rib_70_elo1_b0052_19_cplx

2465. tl_elo_b0052_19_rib2
   6213 H2O + rib_70_elo1_b0052_19_cplx -> 6213 EF-G.GDP + 6213 EF-Tu.GDP + 513 ala1_tRNA + 190 ala2_tRNA + 228 arg1_tRNA + 57 argX_tRNA + 228 asn1_tRNA + 266 asp1_tRNA + 76 cysT_tRNA + 19 fmet_tRNA + 152 gln1_tRNA + 57 gln2_tRNA + 342 glu1_tRNA + 418 gly1_tRNA + 19 glyT_tRNA + 133 glyU_tRNA + 12426 H+ + 209 hisR_tRNA + 342 ile1_tRNA + 19 ile2_tRNA + 304 leu1_tRNA + 76 leu2_tRNA + 304 leuU_tRNA + 57 leuW_tRNA + 76 leuZ_tRNA + 190 lys1_tRNA + 133 met1_tRNA + 31160 mg2 + 171 phe1_tRNA + 12426 Phosphate + 209 pro1_tRNA + 133 pro2_tRNA + 95 proL_tRNA + rib_70_elo2_b0052_19_cplx + 38 ser1_tRNA + 19 ser3_tRNA + 19 serT_tRNA + 19 serV_tRNA + 228 thr1_tRNA + 76 thr2_tRNA + 133 thr3_tRNA + 57 thrU_tRNA + 19 trpT_tRNA + 95 tyr1_tRNA + 247 val1_tRNA + 114 val2_tRNA + 152 val3_tRNA

2466. tl_elo_b0052_1_rib1
   328 EF-G.GTP + 27 EF-Tu.GTP.ala1-tRNA + 10 EF-Tu.GTP.ala2-tRNA + 12 EF-Tu.GTP.arg1-tRNA + 3 EF-Tu.GTP.argX-tRNA + 12 EF-Tu.GTP.asn1-tRNA + 14 EF-Tu.GTP.asp1-tRNA + 4 EF-Tu.GTP.cysT-tRNA + 8 EF-Tu.GTP.gln1-tRNA + 4 EF-Tu.GTP.gln2-tRNA + 18 EF-Tu.GTP.glu1-tRNA + 22 EF-Tu.GTP.gly1-tRNA + EF-Tu.GTP.glyT-tRNA + 7 EF-Tu.GTP.glyU-tRNA + 11 EF-Tu.GTP.hisR-tRNA + 18 EF-Tu.GTP.ile1-tRNA + EF-Tu.GTP.ile2-tRNA + 16 EF-Tu.GTP.leu1-tRNA + 4 EF-Tu.GTP.leu2-tRNA + 16 EF-Tu.GTP.leuU-tRNA + 3 EF-Tu.GTP.leuW-tRNA + 4 EF-Tu.GTP.leuZ-tRNA + 10 EF-Tu.GTP.lys1-tRNA + 7 EF-Tu.GTP.met1-tRNA + 9 EF-Tu.GTP.phe1-tRNA + 11 EF-Tu.GTP.pro1-tRNA + 7 EF-Tu.GTP.pro2-tRNA + 5 EF-Tu.GTP.proL-tRNA + 2 EF-Tu.GTP.ser1-tRNA + EF-Tu.GTP.ser3-tRNA + EF-Tu.GTP.serT-tRNA + EF-Tu.GTP.serV-tRNA + 12 EF-Tu.GTP.thr1-tRNA + 4 EF-Tu.GTP.thr2-tRNA + 7 EF-Tu.GTP.thr3-tRNA + 3 EF-Tu.GTP.thrU-tRNA + EF-Tu.GTP.trpT-tRNA + 5 EF-Tu.GTP.tyr1-tRNA + 13 EF-Tu.GTP.val1-tRNA + 6 EF-Tu.GTP.val2-tRNA + 8 EF-Tu.GTP.val3-tRNA + 1640 mg2 + rib_ini_b0052_1 -> rib_70_elo1_b0052_1_cplx

2467. tl_elo_b0052_1_rib2
   327 H2O + rib_70_elo1_b0052_1_cplx -> 327 EF-G.GDP + 327 EF-Tu.GDP + 27 ala1_tRNA + 10 ala2_tRNA + 12 arg1_tRNA + 3 argX_tRNA + 12 asn1_tRNA + 14 asp1_tRNA + 4 cysT_tRNA + fmet_tRNA + 8 gln1_tRNA + 3 gln2_tRNA + 18 glu1_tRNA + 22 gly1_tRNA + glyT_tRNA + 7 glyU_tRNA + 654 H+ + 11 hisR_tRNA + 18 ile1_tRNA + ile2_tRNA + 16 leu1_tRNA + 4 leu2_tRNA + 16 leuU_tRNA + 3 leuW_tRNA + 4 leuZ_tRNA + 10 lys1_tRNA + 7 met1_tRNA + 1640 mg2 + 9 phe1_tRNA + 654 Phosphate + 11 pro1_tRNA + 7 pro2_tRNA + 5 proL_tRNA + rib_70_elo2_b0052_1_cplx + 2 ser1_tRNA + ser3_tRNA + serT_tRNA + serV_tRNA + 12 thr1_tRNA + 4 thr2_tRNA + 7 thr3_tRNA + 3 thrU_tRNA + trpT_tRNA + 5 tyr1_tRNA + 13 val1_tRNA + 6 val2_tRNA + 8 val3_tRNA

2468. tl_elo_b0052_9_rib1
   2952 EF-G.GTP + 243 EF-Tu.GTP.ala1-tRNA + 90 EF-Tu.GTP.ala2-tRNA + 108 EF-Tu.GTP.arg1-tRNA + 27 EF-Tu.GTP.argX-tRNA + 108 EF-Tu.GTP.asn1-tRNA + 126 EF-Tu.GTP.asp1-tRNA + 36 EF-Tu.GTP.cysT-tRNA + 72 EF-Tu.GTP.gln1-tRNA + 36 EF-Tu.GTP.gln2-tRNA + 162 EF-Tu.GTP.glu1-tRNA + 198 EF-Tu.GTP.gly1-tRNA + 9 EF-Tu.GTP.glyT-tRNA + 63 EF-Tu.GTP.glyU-tRNA + 99 EF-Tu.GTP.hisR-tRNA + 162 EF-Tu.GTP.ile1-tRNA + 9 EF-Tu.GTP.ile2-tRNA + 144 EF-Tu.GTP.leu1-tRNA + 36 EF-Tu.GTP.leu2-tRNA + 144 EF-Tu.GTP.leuU-tRNA + 27 EF-Tu.GTP.leuW-tRNA + 36 EF-Tu.GTP.leuZ-tRNA + 90 EF-Tu.GTP.lys1-tRNA + 63 EF-Tu.GTP.met1-tRNA + 81 EF-Tu.GTP.phe1-tRNA + 99 EF-Tu.GTP.pro1-tRNA + 63 EF-Tu.GTP.pro2-tRNA + 45 EF-Tu.GTP.proL-tRNA + 18 EF-Tu.GTP.ser1-tRNA + 9 EF-Tu.GTP.ser3-tRNA + 9 EF-Tu.GTP.serT-tRNA + 9 EF-Tu.GTP.serV-tRNA + 108 EF-Tu.GTP.thr1-tRNA + 36 EF-Tu.GTP.thr2-tRNA + 63 EF-Tu.GTP.thr3-tRNA + 27 EF-Tu.GTP.thrU-tRNA + 9 EF-Tu.GTP.trpT-tRNA + 45 EF-Tu.GTP.tyr1-tRNA + 117 EF-Tu.GTP.val1-tRNA + 54 EF-Tu.GTP.val2-tRNA + 72 EF-Tu.GTP.val3-tRNA + 14760 mg2 + rib_ini_b0052_9 -> rib_70_elo1_b0052_9_cplx

2469. tl_elo_b0052_9_rib2
   2943 H2O + rib_70_elo1_b0052_9_cplx -> 2943 EF-G.GDP + 2943 EF-Tu.GDP + 243 ala1_tRNA + 90 ala2_tRNA + 108 arg1_tRNA + 27 argX_tRNA + 108 asn1_tRNA + 126 asp1_tRNA + 36 cysT_tRNA + 9 fmet_tRNA + 72 gln1_tRNA + 27 gln2_tRNA + 162 glu1_tRNA + 198 gly1_tRNA + 9 glyT_tRNA + 63 glyU_tRNA + 5886 H+ + 99 hisR_tRNA + 162 ile1_tRNA + 9 ile2_tRNA + 144 leu1_tRNA + 36 leu2_tRNA + 144 leuU_tRNA + 27 leuW_tRNA + 36 leuZ_tRNA + 90 lys1_tRNA + 63 met1_tRNA + 14760 mg2 + 81 phe1_tRNA + 5886 Phosphate + 99 pro1_tRNA + 63 pro2_tRNA + 45 proL_tRNA + rib_70_elo2_b0052_9_cplx + 18 ser1_tRNA + 9 ser3_tRNA + 9 serT_tRNA + 9 serV_tRNA + 108 thr1_tRNA + 36 thr2_tRNA + 63 thr3_tRNA + 27 thrU_tRNA + 9 trpT_tRNA + 45 tyr1_tRNA + 117 val1_tRNA + 54 val2_tRNA + 72 val3_tRNA

2470. tl_elo_b0053_12_rib1
   5124 EF-G.GTP + 420 EF-Tu.GTP.ala1-tRNA + 156 EF-Tu.GTP.ala2-tRNA + 288 EF-Tu.GTP.arg1-tRNA + 12 EF-Tu.GTP.argW-tRNA + 324 EF-Tu.GTP.asn1-tRNA + 336 EF-Tu.GTP.asp1-tRNA + 336 EF-Tu.GTP.gln1-tRNA + 72 EF-Tu.GTP.gln2-tRNA + 264 EF-Tu.GTP.glu1-tRNA + 252 EF-Tu.GTP.gly1-tRNA + 36 EF-Tu.GTP.glyT-tRNA + 24 EF-Tu.GTP.glyU-tRNA + 96 EF-Tu.GTP.hisR-tRNA + 372 EF-Tu.GTP.ile1-tRNA + 336 EF-Tu.GTP.leu1-tRNA + 24 EF-Tu.GTP.leu2-tRNA + 48 EF-Tu.GTP.leuU-tRNA + 36 EF-Tu.GTP.leuZ-tRNA + 276 EF-Tu.GTP.lys1-tRNA + 180 EF-Tu.GTP.met1-tRNA + 120 EF-Tu.GTP.phe1-tRNA + 108 EF-Tu.GTP.pro1-tRNA + 12 EF-Tu.GTP.pro2-tRNA + 24 EF-Tu.GTP.proL-tRNA + 24 EF-Tu.GTP.proM-tRNA + 36 EF-Tu.GTP.ser1-tRNA + 72 EF-Tu.GTP.ser2-tRNA + 48 EF-Tu.GTP.ser3-tRNA + 12 EF-Tu.GTP.serT-tRNA + 156 EF-Tu.GTP.serV-tRNA + 96 EF-Tu.GTP.thr1-tRNA + 48 EF-Tu.GTP.thr2-tRNA + 48 EF-Tu.GTP.thr3-tRNA + 12 EF-Tu.GTP.thrU-tRNA + 60 EF-Tu.GTP.trpT-tRNA + 60 EF-Tu.GTP.tyr1-tRNA + 120 EF-Tu.GTP.val1-tRNA + 96 EF-Tu.GTP.val2-tRNA + 84 EF-Tu.GTP.val3-tRNA + 25620 mg2 + rib_ini_b0053_12 -> rib_70_elo1_b0053_12_cplx

2471. tl_elo_b0053_12_rib2
   5112 H2O + rib_70_elo1_b0053_12_cplx -> 5112 EF-G.GDP + 5112 EF-Tu.GDP + 420 ala1_tRNA + 156 ala2_tRNA + 288 arg1_tRNA + 12 argW_tRNA + 312 asn1_tRNA + 336 asp1_tRNA + 12 fmet_tRNA + 336 gln1_tRNA + 72 gln2_tRNA + 264 glu1_tRNA + 252 gly1_tRNA + 36 glyT_tRNA + 24 glyU_tRNA + 10224 H+ + 96 hisR_tRNA + 372 ile1_tRNA + 336 leu1_tRNA + 24 leu2_tRNA + 48 leuU_tRNA + 36 leuZ_tRNA + 276 lys1_tRNA + 180 met1_tRNA + 25620 mg2 + 120 phe1_tRNA + 10224 Phosphate + 108 pro1_tRNA + 12 pro2_tRNA + 24 proL_tRNA + 24 proM_tRNA + rib_70_elo2_b0053_12_cplx + 36 ser1_tRNA + 72 ser2_tRNA + 48 ser3_tRNA + 12 serT_tRNA + 156 serV_tRNA + 96 thr1_tRNA + 48 thr2_tRNA + 48 thr3_tRNA + 12 thrU_tRNA + 60 trpT_tRNA + 60 tyr1_tRNA + 120 val1_tRNA + 96 val2_tRNA + 84 val3_tRNA

2472. tl_elo_b0053_1_rib1
   427 EF-G.GTP + 35 EF-Tu.GTP.ala1-tRNA + 13 EF-Tu.GTP.ala2-tRNA + 24 EF-Tu.GTP.arg1-tRNA + EF-Tu.GTP.argW-tRNA + 27 EF-Tu.GTP.asn1-tRNA + 28 EF-Tu.GTP.asp1-tRNA + 28 EF-Tu.GTP.gln1-tRNA + 6 EF-Tu.GTP.gln2-tRNA + 22 EF-Tu.GTP.glu1-tRNA + 21 EF-Tu.GTP.gly1-tRNA + 3 EF-Tu.GTP.glyT-tRNA + 2 EF-Tu.GTP.glyU-tRNA + 8 EF-Tu.GTP.hisR-tRNA + 31 EF-Tu.GTP.ile1-tRNA + 28 EF-Tu.GTP.leu1-tRNA + 2 EF-Tu.GTP.leu2-tRNA + 4 EF-Tu.GTP.leuU-tRNA + 3 EF-Tu.GTP.leuZ-tRNA + 23 EF-Tu.GTP.lys1-tRNA + 15 EF-Tu.GTP.met1-tRNA + 10 EF-Tu.GTP.phe1-tRNA + 9 EF-Tu.GTP.pro1-tRNA + EF-Tu.GTP.pro2-tRNA + 2 EF-Tu.GTP.proL-tRNA + 2 EF-Tu.GTP.proM-tRNA + 3 EF-Tu.GTP.ser1-tRNA + 6 EF-Tu.GTP.ser2-tRNA + 4 EF-Tu.GTP.ser3-tRNA + EF-Tu.GTP.serT-tRNA + 13 EF-Tu.GTP.serV-tRNA + 8 EF-Tu.GTP.thr1-tRNA + 4 EF-Tu.GTP.thr2-tRNA + 4 EF-Tu.GTP.thr3-tRNA + EF-Tu.GTP.thrU-tRNA + 5 EF-Tu.GTP.trpT-tRNA + 5 EF-Tu.GTP.tyr1-tRNA + 10 EF-Tu.GTP.val1-tRNA + 8 EF-Tu.GTP.val2-tRNA + 7 EF-Tu.GTP.val3-tRNA + 2135 mg2 + rib_ini_b0053_1 -> rib_70_elo1_b0053_1_cplx

2473. tl_elo_b0053_1_rib2
   426 H2O + rib_70_elo1_b0053_1_cplx -> 426 EF-G.GDP + 426 EF-Tu.GDP + 35 ala1_tRNA + 13 ala2_tRNA + 24 arg1_tRNA + argW_tRNA + 26 asn1_tRNA + 28 asp1_tRNA + fmet_tRNA + 28 gln1_tRNA + 6 gln2_tRNA + 22 glu1_tRNA + 21 gly1_tRNA + 3 glyT_tRNA + 2 glyU_tRNA + 852 H+ + 8 hisR_tRNA + 31 ile1_tRNA + 28 leu1_tRNA + 2 leu2_tRNA + 4 leuU_tRNA + 3 leuZ_tRNA + 23 lys1_tRNA + 15 met1_tRNA + 2135 mg2 + 10 phe1_tRNA + 852 Phosphate + 9 pro1_tRNA + pro2_tRNA + 2 proL_tRNA + 2 proM_tRNA + rib_70_elo2_b0053_1_cplx + 3 ser1_tRNA + 6 ser2_tRNA + 4 ser3_tRNA + serT_tRNA + 13 serV_tRNA + 8 thr1_tRNA + 4 thr2_tRNA + 4 thr3_tRNA + thrU_tRNA + 5 trpT_tRNA + 5 tyr1_tRNA + 10 val1_tRNA + 8 val2_tRNA + 7 val3_tRNA

2474. tl_elo_b0053_25_rib1
   10675 EF-G.GTP + 875 EF-Tu.GTP.ala1-tRNA + 325 EF-Tu.GTP.ala2-tRNA + 600 EF-Tu.GTP.arg1-tRNA + 25 EF-Tu.GTP.argW-tRNA + 675 EF-Tu.GTP.asn1-tRNA + 700 EF-Tu.GTP.asp1-tRNA + 700 EF-Tu.GTP.gln1-tRNA + 150 EF-Tu.GTP.gln2-tRNA + 550 EF-Tu.GTP.glu1-tRNA + 525 EF-Tu.GTP.gly1-tRNA + 75 EF-Tu.GTP.glyT-tRNA + 50 EF-Tu.GTP.glyU-tRNA + 200 EF-Tu.GTP.hisR-tRNA + 775 EF-Tu.GTP.ile1-tRNA + 700 EF-Tu.GTP.leu1-tRNA + 50 EF-Tu.GTP.leu2-tRNA + 100 EF-Tu.GTP.leuU-tRNA + 75 EF-Tu.GTP.leuZ-tRNA + 575 EF-Tu.GTP.lys1-tRNA + 375 EF-Tu.GTP.met1-tRNA + 250 EF-Tu.GTP.phe1-tRNA + 225 EF-Tu.GTP.pro1-tRNA + 25 EF-Tu.GTP.pro2-tRNA + 50 EF-Tu.GTP.proL-tRNA + 50 EF-Tu.GTP.proM-tRNA + 75 EF-Tu.GTP.ser1-tRNA + 150 EF-Tu.GTP.ser2-tRNA + 100 EF-Tu.GTP.ser3-tRNA + 25 EF-Tu.GTP.serT-tRNA + 325 EF-Tu.GTP.serV-tRNA + 200 EF-Tu.GTP.thr1-tRNA + 100 EF-Tu.GTP.thr2-tRNA + 100 EF-Tu.GTP.thr3-tRNA + 25 EF-Tu.GTP.thrU-tRNA + 125 EF-Tu.GTP.trpT-tRNA + 125 EF-Tu.GTP.tyr1-tRNA + 250 EF-Tu.GTP.val1-tRNA + 200 EF-Tu.GTP.val2-tRNA + 175 EF-Tu.GTP.val3-tRNA + 53375 mg2 + rib_ini_b0053_25 -> rib_70_elo1_b0053_25_cplx

2475. tl_elo_b0053_25_rib2
   10650 H2O + rib_70_elo1_b0053_25_cplx -> 10650 EF-G.GDP + 10650 EF-Tu.GDP + 875 ala1_tRNA + 325 ala2_tRNA + 600 arg1_tRNA + 25 argW_tRNA + 650 asn1_tRNA + 700 asp1_tRNA + 25 fmet_tRNA + 700 gln1_tRNA + 150 gln2_tRNA + 550 glu1_tRNA + 525 gly1_tRNA + 75 glyT_tRNA + 50 glyU_tRNA + 21300 H+ + 200 hisR_tRNA + 775 ile1_tRNA + 700 leu1_tRNA + 50 leu2_tRNA + 100 leuU_tRNA + 75 leuZ_tRNA + 575 lys1_tRNA + 375 met1_tRNA + 53375 mg2 + 250 phe1_tRNA + 21300 Phosphate + 225 pro1_tRNA + 25 pro2_tRNA + 50 proL_tRNA + 50 proM_tRNA + rib_70_elo2_b0053_25_cplx + 75 ser1_tRNA + 150 ser2_tRNA + 100 ser3_tRNA + 25 serT_tRNA + 325 serV_tRNA + 200 thr1_tRNA + 100 thr2_tRNA + 100 thr3_tRNA + 25 thrU_tRNA + 125 trpT_tRNA + 125 tyr1_tRNA + 250 val1_tRNA + 200 val2_tRNA + 175 val3_tRNA

2476. tl_elo_b0058_12_rib1
   2616 EF-G.GTP + 216 EF-Tu.GTP.ala1-tRNA + 24 EF-Tu.GTP.ala2-tRNA + 156 EF-Tu.GTP.arg1-tRNA + 24 EF-Tu.GTP.argU-tRNA + 12 EF-Tu.GTP.argX-tRNA + 72 EF-Tu.GTP.asn1-tRNA + 120 EF-Tu.GTP.asp1-tRNA + 24 EF-Tu.GTP.cysT-tRNA + 96 EF-Tu.GTP.gln1-tRNA + 12 EF-Tu.GTP.gln2-tRNA + 192 EF-Tu.GTP.glu1-tRNA + 96 EF-Tu.GTP.gly1-tRNA + 36 EF-Tu.GTP.glyU-tRNA + 108 EF-Tu.GTP.hisR-tRNA + 96 EF-Tu.GTP.ile1-tRNA + 108 EF-Tu.GTP.leu1-tRNA + 84 EF-Tu.GTP.leu2-tRNA + 12 EF-Tu.GTP.leuU-tRNA + 12 EF-Tu.GTP.leuW-tRNA + 24 EF-Tu.GTP.leuZ-tRNA + 132 EF-Tu.GTP.lys1-tRNA + 96 EF-Tu.GTP.met1-tRNA + 48 EF-Tu.GTP.phe1-tRNA + 120 EF-Tu.GTP.pro1-tRNA + 12 EF-Tu.GTP.pro2-tRNA + 24 EF-Tu.GTP.proL-tRNA + 72 EF-Tu.GTP.proM-tRNA + 12 EF-Tu.GTP.ser1-tRNA + 24 EF-Tu.GTP.ser3-tRNA + 24 EF-Tu.GTP.serT-tRNA + 48 EF-Tu.GTP.serV-tRNA + 48 EF-Tu.GTP.thr1-tRNA + 72 EF-Tu.GTP.thr3-tRNA + 36 EF-Tu.GTP.trpT-tRNA + 108 EF-Tu.GTP.tyr1-tRNA + 168 EF-Tu.GTP.val1-tRNA + 36 EF-Tu.GTP.val2-tRNA + 12 EF-Tu.GTP.val3-tRNA + 13080 mg2 + rib_ini_b0058_12 -> rib_70_elo1_b0058_12_cplx

2477. tl_elo_b0058_12_rib2
   2604 H2O + rib_70_elo1_b0058_12_cplx -> 2604 EF-G.GDP + 2604 EF-Tu.GDP + 216 ala1_tRNA + 24 ala2_tRNA + 156 arg1_tRNA + 24 argU_tRNA + 12 argX_tRNA + 72 asn1_tRNA + 120 asp1_tRNA + 24 cysT_tRNA + 12 fmet_tRNA + 96 gln1_tRNA + 12 gln2_tRNA + 192 glu1_tRNA + 96 gly1_tRNA + 36 glyU_tRNA + 5208 H+ + 108 hisR_tRNA + 96 ile1_tRNA + 108 leu1_tRNA + 84 leu2_tRNA + 12 leuU_tRNA + 12 leuW_tRNA + 24 leuZ_tRNA + 132 lys1_tRNA + 96 met1_tRNA + 13080 mg2 + 36 phe1_tRNA + 5208 Phosphate + 120 pro1_tRNA + 12 pro2_tRNA + 24 proL_tRNA + 72 proM_tRNA + rib_70_elo2_b0058_12_cplx + 12 ser1_tRNA + 24 ser3_tRNA + 24 serT_tRNA + 48 serV_tRNA + 48 thr1_tRNA + 72 thr3_tRNA + 36 trpT_tRNA + 108 tyr1_tRNA + 168 val1_tRNA + 36 val2_tRNA + 12 val3_tRNA

2478. tl_elo_b0058_1_rib1
   218 EF-G.GTP + 18 EF-Tu.GTP.ala1-tRNA + 2 EF-Tu.GTP.ala2-tRNA + 13 EF-Tu.GTP.arg1-tRNA + 2 EF-Tu.GTP.argU-tRNA + EF-Tu.GTP.argX-tRNA + 6 EF-Tu.GTP.asn1-tRNA + 10 EF-Tu.GTP.asp1-tRNA + 2 EF-Tu.GTP.cysT-tRNA + 8 EF-Tu.GTP.gln1-tRNA + EF-Tu.GTP.gln2-tRNA + 16 EF-Tu.GTP.glu1-tRNA + 8 EF-Tu.GTP.gly1-tRNA + 3 EF-Tu.GTP.glyU-tRNA + 9 EF-Tu.GTP.hisR-tRNA + 8 EF-Tu.GTP.ile1-tRNA + 9 EF-Tu.GTP.leu1-tRNA + 7 EF-Tu.GTP.leu2-tRNA + EF-Tu.GTP.leuU-tRNA + EF-Tu.GTP.leuW-tRNA + 2 EF-Tu.GTP.leuZ-tRNA + 11 EF-Tu.GTP.lys1-tRNA + 8 EF-Tu.GTP.met1-tRNA + 4 EF-Tu.GTP.phe1-tRNA + 10 EF-Tu.GTP.pro1-tRNA + EF-Tu.GTP.pro2-tRNA + 2 EF-Tu.GTP.proL-tRNA + 6 EF-Tu.GTP.proM-tRNA + EF-Tu.GTP.ser1-tRNA + 2 EF-Tu.GTP.ser3-tRNA + 2 EF-Tu.GTP.serT-tRNA + 4 EF-Tu.GTP.serV-tRNA + 4 EF-Tu.GTP.thr1-tRNA + 6 EF-Tu.GTP.thr3-tRNA + 3 EF-Tu.GTP.trpT-tRNA + 9 EF-Tu.GTP.tyr1-tRNA + 14 EF-Tu.GTP.val1-tRNA + 3 EF-Tu.GTP.val2-tRNA + EF-Tu.GTP.val3-tRNA + 1090 mg2 + rib_ini_b0058_1 -> rib_70_elo1_b0058_1_cplx

2479. tl_elo_b0058_1_rib2
   217 H2O + rib_70_elo1_b0058_1_cplx -> 217 EF-G.GDP + 217 EF-Tu.GDP + 18 ala1_tRNA + 2 ala2_tRNA + 13 arg1_tRNA + 2 argU_tRNA + argX_tRNA + 6 asn1_tRNA + 10 asp1_tRNA + 2 cysT_tRNA + fmet_tRNA + 8 gln1_tRNA + gln2_tRNA + 16 glu1_tRNA + 8 gly1_tRNA + 3 glyU_tRNA + 434 H+ + 9 hisR_tRNA + 8 ile1_tRNA + 9 leu1_tRNA + 7 leu2_tRNA + leuU_tRNA + leuW_tRNA + 2 leuZ_tRNA + 11 lys1_tRNA + 8 met1_tRNA + 1090 mg2 + 3 phe1_tRNA + 434 Phosphate + 10 pro1_tRNA + pro2_tRNA + 2 proL_tRNA + 6 proM_tRNA + rib_70_elo2_b0058_1_cplx + ser1_tRNA + 2 ser3_tRNA + 2 serT_tRNA + 4 serV_tRNA + 4 thr1_tRNA + 6 thr3_tRNA + 3 trpT_tRNA + 9 tyr1_tRNA + 14 val1_tRNA + 3 val2_tRNA + val3_tRNA

2480. tl_elo_b0058_6_rib1
   1308 EF-G.GTP + 108 EF-Tu.GTP.ala1-tRNA + 12 EF-Tu.GTP.ala2-tRNA + 78 EF-Tu.GTP.arg1-tRNA + 12 EF-Tu.GTP.argU-tRNA + 6 EF-Tu.GTP.argX-tRNA + 36 EF-Tu.GTP.asn1-tRNA + 60 EF-Tu.GTP.asp1-tRNA + 12 EF-Tu.GTP.cysT-tRNA + 48 EF-Tu.GTP.gln1-tRNA + 6 EF-Tu.GTP.gln2-tRNA + 96 EF-Tu.GTP.glu1-tRNA + 48 EF-Tu.GTP.gly1-tRNA + 18 EF-Tu.GTP.glyU-tRNA + 54 EF-Tu.GTP.hisR-tRNA + 48 EF-Tu.GTP.ile1-tRNA + 54 EF-Tu.GTP.leu1-tRNA + 42 EF-Tu.GTP.leu2-tRNA + 6 EF-Tu.GTP.leuU-tRNA + 6 EF-Tu.GTP.leuW-tRNA + 12 EF-Tu.GTP.leuZ-tRNA + 66 EF-Tu.GTP.lys1-tRNA + 48 EF-Tu.GTP.met1-tRNA + 24 EF-Tu.GTP.phe1-tRNA + 60 EF-Tu.GTP.pro1-tRNA + 6 EF-Tu.GTP.pro2-tRNA + 12 EF-Tu.GTP.proL-tRNA + 36 EF-Tu.GTP.proM-tRNA + 6 EF-Tu.GTP.ser1-tRNA + 12 EF-Tu.GTP.ser3-tRNA + 12 EF-Tu.GTP.serT-tRNA + 24 EF-Tu.GTP.serV-tRNA + 24 EF-Tu.GTP.thr1-tRNA + 36 EF-Tu.GTP.thr3-tRNA + 18 EF-Tu.GTP.trpT-tRNA + 54 EF-Tu.GTP.tyr1-tRNA + 84 EF-Tu.GTP.val1-tRNA + 18 EF-Tu.GTP.val2-tRNA + 6 EF-Tu.GTP.val3-tRNA + 6540 mg2 + rib_ini_b0058_6 -> rib_70_elo1_b0058_6_cplx

2481. tl_elo_b0058_6_rib2
   1302 H2O + rib_70_elo1_b0058_6_cplx -> 1302 EF-G.GDP + 1302 EF-Tu.GDP + 108 ala1_tRNA + 12 ala2_tRNA + 78 arg1_tRNA + 12 argU_tRNA + 6 argX_tRNA + 36 asn1_tRNA + 60 asp1_tRNA + 12 cysT_tRNA + 6 fmet_tRNA + 48 gln1_tRNA + 6 gln2_tRNA + 96 glu1_tRNA + 48 gly1_tRNA + 18 glyU_tRNA + 2604 H+ + 54 hisR_tRNA + 48 ile1_tRNA + 54 leu1_tRNA + 42 leu2_tRNA + 6 leuU_tRNA + 6 leuW_tRNA + 12 leuZ_tRNA + 66 lys1_tRNA + 48 met1_tRNA + 6540 mg2 + 18 phe1_tRNA + 2604 Phosphate + 60 pro1_tRNA + 6 pro2_tRNA + 12 proL_tRNA + 36 proM_tRNA + rib_70_elo2_b0058_6_cplx + 6 ser1_tRNA + 12 ser3_tRNA + 12 serT_tRNA + 24 serV_tRNA + 24 thr1_tRNA + 36 thr3_tRNA + 18 trpT_tRNA + 54 tyr1_tRNA + 84 val1_tRNA + 18 val2_tRNA + 6 val3_tRNA

2482. tl_elo_b0059_1_rib1
   967 EF-G.GTP + 56 EF-Tu.GTP.ala1-tRNA + 29 EF-Tu.GTP.ala2-tRNA + 74 EF-Tu.GTP.arg1-tRNA + 40 EF-Tu.GTP.asn1-tRNA + 67 EF-Tu.GTP.asp1-tRNA + 6 EF-Tu.GTP.cysT-tRNA + 49 EF-Tu.GTP.gln1-tRNA + 8 EF-Tu.GTP.gln2-tRNA + 82 EF-Tu.GTP.glu1-tRNA + 45 EF-Tu.GTP.gly1-tRNA + 5 EF-Tu.GTP.glyT-tRNA + 4 EF-Tu.GTP.glyU-tRNA + 29 EF-Tu.GTP.hisR-tRNA + 50 EF-Tu.GTP.ile1-tRNA + 88 EF-Tu.GTP.leu1-tRNA + 8 EF-Tu.GTP.leu2-tRNA + 13 EF-Tu.GTP.leuU-tRNA + 4 EF-Tu.GTP.leuW-tRNA + 4 EF-Tu.GTP.leuZ-tRNA + 26 EF-Tu.GTP.lys1-tRNA + 23 EF-Tu.GTP.met1-tRNA + 37 EF-Tu.GTP.phe1-tRNA + 27 EF-Tu.GTP.pro1-tRNA + 4 EF-Tu.GTP.pro2-tRNA + EF-Tu.GTP.proL-tRNA + 4 EF-Tu.GTP.proM-tRNA + 6 EF-Tu.GTP.ser1-tRNA + 8 EF-Tu.GTP.ser2-tRNA + 5 EF-Tu.GTP.ser3-tRNA + 3 EF-Tu.GTP.serT-tRNA + 28 EF-Tu.GTP.serV-tRNA + 28 EF-Tu.GTP.thr1-tRNA + 7 EF-Tu.GTP.thr2-tRNA + 8 EF-Tu.GTP.thr3-tRNA + 2 EF-Tu.GTP.thrU-tRNA + 12 EF-Tu.GTP.trpT-tRNA + 19 EF-Tu.GTP.tyr1-tRNA + 37 EF-Tu.GTP.val1-tRNA + 7 EF-Tu.GTP.val2-tRNA + 14 EF-Tu.GTP.val3-tRNA + 4835 mg2 + rib_ini_b0059_1 -> rib_70_elo1_b0059_1_cplx

2483. tl_elo_b0059_1_rib2
   966 H2O + rib_70_elo1_b0059_1_cplx -> 966 EF-G.GDP + 966 EF-Tu.GDP + 56 ala1_tRNA + 29 ala2_tRNA + 74 arg1_tRNA + 40 asn1_tRNA + 67 asp1_tRNA + 6 cysT_tRNA + fmet_tRNA + 48 gln1_tRNA + 8 gln2_tRNA + 82 glu1_tRNA + 45 gly1_tRNA + 5 glyT_tRNA + 4 glyU_tRNA + 1932 H+ + 29 hisR_tRNA + 50 ile1_tRNA + 88 leu1_tRNA + 8 leu2_tRNA + 13 leuU_tRNA + 4 leuW_tRNA + 4 leuZ_tRNA + 26 lys1_tRNA + 23 met1_tRNA + 4835 mg2 + 37 phe1_tRNA + 1932 Phosphate + 27 pro1_tRNA + 4 pro2_tRNA + proL_tRNA + 4 proM_tRNA + rib_70_elo2_b0059_1_cplx + 6 ser1_tRNA + 8 ser2_tRNA + 5 ser3_tRNA + 3 serT_tRNA + 28 serV_tRNA + 28 thr1_tRNA + 7 thr2_tRNA + 8 thr3_tRNA + 2 thrU_tRNA + 12 trpT_tRNA + 19 tyr1_tRNA + 37 val1_tRNA + 7 val2_tRNA + 14 val3_tRNA

2484. tl_elo_b0059_28_rib1
   27076 EF-G.GTP + 1568 EF-Tu.GTP.ala1-tRNA + 812 EF-Tu.GTP.ala2-tRNA + 2072 EF-Tu.GTP.arg1-tRNA + 1120 EF-Tu.GTP.asn1-tRNA + 1876 EF-Tu.GTP.asp1-tRNA + 168 EF-Tu.GTP.cysT-tRNA + 1372 EF-Tu.GTP.gln1-tRNA + 224 EF-Tu.GTP.gln2-tRNA + 2296 EF-Tu.GTP.glu1-tRNA + 1260 EF-Tu.GTP.gly1-tRNA + 140 EF-Tu.GTP.glyT-tRNA + 112 EF-Tu.GTP.glyU-tRNA + 812 EF-Tu.GTP.hisR-tRNA + 1400 EF-Tu.GTP.ile1-tRNA + 2464 EF-Tu.GTP.leu1-tRNA + 224 EF-Tu.GTP.leu2-tRNA + 364 EF-Tu.GTP.leuU-tRNA + 112 EF-Tu.GTP.leuW-tRNA + 112 EF-Tu.GTP.leuZ-tRNA + 728 EF-Tu.GTP.lys1-tRNA + 644 EF-Tu.GTP.met1-tRNA + 1036 EF-Tu.GTP.phe1-tRNA + 756 EF-Tu.GTP.pro1-tRNA + 112 EF-Tu.GTP.pro2-tRNA + 28 EF-Tu.GTP.proL-tRNA + 112 EF-Tu.GTP.proM-tRNA + 168 EF-Tu.GTP.ser1-tRNA + 224 EF-Tu.GTP.ser2-tRNA + 140 EF-Tu.GTP.ser3-tRNA + 84 EF-Tu.GTP.serT-tRNA + 784 EF-Tu.GTP.serV-tRNA + 784 EF-Tu.GTP.thr1-tRNA + 196 EF-Tu.GTP.thr2-tRNA + 224 EF-Tu.GTP.thr3-tRNA + 56 EF-Tu.GTP.thrU-tRNA + 336 EF-Tu.GTP.trpT-tRNA + 532 EF-Tu.GTP.tyr1-tRNA + 1036 EF-Tu.GTP.val1-tRNA + 196 EF-Tu.GTP.val2-tRNA + 392 EF-Tu.GTP.val3-tRNA + 135380 mg2 + rib_ini_b0059_28 -> rib_70_elo1_b0059_28_cplx

2485. tl_elo_b0059_28_rib2
   27048 H2O + rib_70_elo1_b0059_28_cplx -> 27048 EF-G.GDP + 27048 EF-Tu.GDP + 1568 ala1_tRNA + 812 ala2_tRNA + 2072 arg1_tRNA + 1120 asn1_tRNA + 1876 asp1_tRNA + 168 cysT_tRNA + 28 fmet_tRNA + 1344 gln1_tRNA + 224 gln2_tRNA + 2296 glu1_tRNA + 1260 gly1_tRNA + 140 glyT_tRNA + 112 glyU_tRNA + 54096 H+ + 812 hisR_tRNA + 1400 ile1_tRNA + 2464 leu1_tRNA + 224 leu2_tRNA + 364 leuU_tRNA + 112 leuW_tRNA + 112 leuZ_tRNA + 728 lys1_tRNA + 644 met1_tRNA + 135380 mg2 + 1036 phe1_tRNA + 54096 Phosphate + 756 pro1_tRNA + 112 pro2_tRNA + 28 proL_tRNA + 112 proM_tRNA + rib_70_elo2_b0059_28_cplx + 168 ser1_tRNA + 224 ser2_tRNA + 140 ser3_tRNA + 84 serT_tRNA + 784 serV_tRNA + 784 thr1_tRNA + 196 thr2_tRNA + 224 thr3_tRNA + 56 thrU_tRNA + 336 trpT_tRNA + 532 tyr1_tRNA + 1036 val1_tRNA + 196 val2_tRNA + 392 val3_tRNA

2486. tl_elo_b0059_56_rib1
   54152 EF-G.GTP + 3136 EF-Tu.GTP.ala1-tRNA + 1624 EF-Tu.GTP.ala2-tRNA + 4144 EF-Tu.GTP.arg1-tRNA + 2240 EF-Tu.GTP.asn1-tRNA + 3752 EF-Tu.GTP.asp1-tRNA + 336 EF-Tu.GTP.cysT-tRNA + 2744 EF-Tu.GTP.gln1-tRNA + 448 EF-Tu.GTP.gln2-tRNA + 4592 EF-Tu.GTP.glu1-tRNA + 2520 EF-Tu.GTP.gly1-tRNA + 280 EF-Tu.GTP.glyT-tRNA + 224 EF-Tu.GTP.glyU-tRNA + 1624 EF-Tu.GTP.hisR-tRNA + 2800 EF-Tu.GTP.ile1-tRNA + 4928 EF-Tu.GTP.leu1-tRNA + 448 EF-Tu.GTP.leu2-tRNA + 728 EF-Tu.GTP.leuU-tRNA + 224 EF-Tu.GTP.leuW-tRNA + 224 EF-Tu.GTP.leuZ-tRNA + 1456 EF-Tu.GTP.lys1-tRNA + 1288 EF-Tu.GTP.met1-tRNA + 2072 EF-Tu.GTP.phe1-tRNA + 1512 EF-Tu.GTP.pro1-tRNA + 224 EF-Tu.GTP.pro2-tRNA + 56 EF-Tu.GTP.proL-tRNA + 224 EF-Tu.GTP.proM-tRNA + 336 EF-Tu.GTP.ser1-tRNA + 448 EF-Tu.GTP.ser2-tRNA + 280 EF-Tu.GTP.ser3-tRNA + 168 EF-Tu.GTP.serT-tRNA + 1568 EF-Tu.GTP.serV-tRNA + 1568 EF-Tu.GTP.thr1-tRNA + 392 EF-Tu.GTP.thr2-tRNA + 448 EF-Tu.GTP.thr3-tRNA + 112 EF-Tu.GTP.thrU-tRNA + 672 EF-Tu.GTP.trpT-tRNA + 1064 EF-Tu.GTP.tyr1-tRNA + 2072 EF-Tu.GTP.val1-tRNA + 392 EF-Tu.GTP.val2-tRNA + 784 EF-Tu.GTP.val3-tRNA + 270760 mg2 + rib_ini_b0059_56 -> rib_70_elo1_b0059_56_cplx

2487. tl_elo_b0059_56_rib2
   54096 H2O + rib_70_elo1_b0059_56_cplx -> 54096 EF-G.GDP + 54096 EF-Tu.GDP + 3136 ala1_tRNA + 1624 ala2_tRNA + 4144 arg1_tRNA + 2240 asn1_tRNA + 3752 asp1_tRNA + 336 cysT_tRNA + 56 fmet_tRNA + 2688 gln1_tRNA + 448 gln2_tRNA + 4592 glu1_tRNA + 2520 gly1_tRNA + 280 glyT_tRNA + 224 glyU_tRNA + 108192 H+ + 1624 hisR_tRNA + 2800 ile1_tRNA + 4928 leu1_tRNA + 448 leu2_tRNA + 728 leuU_tRNA + 224 leuW_tRNA + 224 leuZ_tRNA + 1456 lys1_tRNA + 1288 met1_tRNA + 270760 mg2 + 2072 phe1_tRNA + 108192 Phosphate + 1512 pro1_tRNA + 224 pro2_tRNA + 56 proL_tRNA + 224 proM_tRNA + rib_70_elo2_b0059_56_cplx + 336 ser1_tRNA + 448 ser2_tRNA + 280 ser3_tRNA + 168 serT_tRNA + 1568 serV_tRNA + 1568 thr1_tRNA + 392 thr2_tRNA + 448 thr3_tRNA + 112 thrU_tRNA + 672 trpT_tRNA + 1064 tyr1_tRNA + 2072 val1_tRNA + 392 val2_tRNA + 784 val3_tRNA

2488. tl_elo_b0144_18_rib1
   5526 EF-G.GTP + 342 EF-Tu.GTP.ala1-tRNA + 198 EF-Tu.GTP.ala2-tRNA + 306 EF-Tu.GTP.arg1-tRNA + 18 EF-Tu.GTP.argW-tRNA + 72 EF-Tu.GTP.argX-tRNA + 126 EF-Tu.GTP.asn1-tRNA + 324 EF-Tu.GTP.asp1-tRNA + 72 EF-Tu.GTP.cysT-tRNA + 234 EF-Tu.GTP.gln1-tRNA + 180 EF-Tu.GTP.gln2-tRNA + 270 EF-Tu.GTP.glu1-tRNA + 288 EF-Tu.GTP.gly1-tRNA + 36 EF-Tu.GTP.glyT-tRNA + 54 EF-Tu.GTP.glyU-tRNA + 270 EF-Tu.GTP.hisR-tRNA + 324 EF-Tu.GTP.ile1-tRNA + 36 EF-Tu.GTP.ile2-tRNA + 234 EF-Tu.GTP.leu1-tRNA + 90 EF-Tu.GTP.leu2-tRNA + 198 EF-Tu.GTP.leuU-tRNA + 36 EF-Tu.GTP.leuW-tRNA + 18 EF-Tu.GTP.leuZ-tRNA + 126 EF-Tu.GTP.lys1-tRNA + 18 EF-Tu.GTP.met1-tRNA + 216 EF-Tu.GTP.phe1-tRNA + 108 EF-Tu.GTP.pro1-tRNA + 72 EF-Tu.GTP.pro2-tRNA + 54 EF-Tu.GTP.proL-tRNA + 90 EF-Tu.GTP.proM-tRNA + 36 EF-Tu.GTP.ser1-tRNA + 36 EF-Tu.GTP.ser2-tRNA + 54 EF-Tu.GTP.ser3-tRNA + 72 EF-Tu.GTP.serT-tRNA + 72 EF-Tu.GTP.serV-tRNA + 36 EF-Tu.GTP.thr1-tRNA + 36 EF-Tu.GTP.thr2-tRNA + 36 EF-Tu.GTP.thr3-tRNA + 90 EF-Tu.GTP.thrU-tRNA + 126 EF-Tu.GTP.trpT-tRNA + 198 EF-Tu.GTP.tyr1-tRNA + 180 EF-Tu.GTP.val1-tRNA + 54 EF-Tu.GTP.val2-tRNA + 90 EF-Tu.GTP.val3-tRNA + 27630 mg2 + rib_ini_b0144_18 -> rib_70_elo1_b0144_18_cplx